Starch and sucrose metabolism in Latilactobacillus sakei
Subsystem of Latilactobacillus_sakei_ELA214064_testmultiplegenomes (TheMEMOLab/SalmonMicrobialGenomeAtlas_SMGA), a genome-scale metabolic model of Latilactobacillus sakei. It holds 3 reactions and 4 genes.

1. 1,4-beta-D-Glucan glucohydrolase, EC 3.2.1.21, 3.2.1.74
   cellobiose + H2O → 2 D-glucose  (cytosol)
   Genes: Latilactobacillus_sakei_ELA214064__testmultiplegenomes.RAST.CDS.442

2. maltose O-acetyltransferase, EC 2.3.1.79
   Acetyl-CoA + Maltose ⇌ Acetyl-maltose + CoA  (cytosol)
   Genes: Latilactobacillus_sakei_ELA214064__testmultiplegenomes.RAST.CDS.880 or Latilactobacillus_sakei_ELA214064__testmultiplegenomes.RAST.CDS.1465

3. trehalose-6-phosphate hydrolase, EC 3.2.1.122, 3.2.1.93
   H2O + alpha,alpha-Trehalose 6-phosphate → D-Glucose 6-phosphate + D-glucose  (cytosol)
   Genes: Latilactobacillus_sakei_ELA214064__testmultiplegenomes.RAST.CDS.415